A KEGG organism pathway
Organism: Bifidobacterium animalis RH (Prokaryotes > Bacteria > Actinomycetota > Bifidobacterium)
Genes are placed on KEGG's reference pathway by orthology. The organism may not use every step.

Reaction sequence 1 (genes listed for only part of it):
1) CO2 + D-Ribulose 1,5-bisphosphate => 3-Phospho-D-glycerate. Reaction R00024. No gene is listed for this step.
2) 3-Phospho-D-glycerate => 3-Phospho-D-glyceroyl phosphate. ATP + 3-Phospho-D-glycerate <=> ADP + 3-Phospho-D-glyceroyl phosphate (R01512, EC 2.7.2.3). Catalysed by phosphoglycerate kinase: pgk (EN10_04315).
3) 3-Phospho-D-glyceroyl phosphate => D-Glyceraldehyde 3-phosphate. D-Glyceraldehyde 3-phosphate + Orthophosphate + NAD+ <=> 3-Phospho-D-glyceroyl phosphate + NADH + H+ (R01061, EC 1.2.1.12). Catalysed by glyceraldehyde 3-phosphate dehydrogenase (phosphorylating): EN10_05890.
4) D-Glyceraldehyde 3-phosphate <=> Glycerone phosphate (R01015, EC 5.3.1.1). Catalysed by triosephosphate isomerase (TIM): EN10_04310.
5) D-Glyceraldehyde 3-phosphate + Glycerone phosphate => D-Fructose 1,6-bisphosphate. D-Fructose 1,6-bisphosphate <=> Glycerone phosphate + D-Glyceraldehyde 3-phosphate (R01068, EC 4.1.2.13). Catalysed by fructose-bisphosphate aldolase, class II: EN10_00655.
6) D-Fructose 1,6-bisphosphate => D-Fructose 6-phosphate. Reaction R00762. No gene is listed for this step.
7) D-Fructose 6-phosphate + D-Glyceraldehyde 3-phosphate <=> D-Erythrose 4-phosphate + D-Xylulose 5-phosphate (R01067, EC 2.2.1.1). Catalysed by transketolase: EN10_04270.
8) D-Erythrose 4-phosphate + Glycerone phosphate => Sedoheptulose 1,7-bisphosphate. Sedoheptulose 1,7-bisphosphate <=> Glycerone phosphate + D-Erythrose 4-phosphate (R01829, EC 4.1.2.13). Catalysed by fructose-bisphosphate aldolase, class II: EN10_00655.
9) From the product of step 7: D-Erythrose 4-phosphate + D-Fructose 6-phosphate => Sedoheptulose 7-phosphate + D-Glyceraldehyde 3-phosphate. Sedoheptulose 7-phosphate + D-Glyceraldehyde 3-phosphate <=> D-Erythrose 4-phosphate + D-Fructose 6-phosphate (R08575, EC 2.2.1.2). Catalysed by transaldolase: EN10_04275.
10) From the product of step 8: Sedoheptulose 1,7-bisphosphate => Sedoheptulose 7-phosphate. Reaction R01845. No gene is listed for this step.
11) Sedoheptulose 7-phosphate + D-Glyceraldehyde 3-phosphate <=> D-Ribose 5-phosphate + D-Xylulose 5-phosphate (R01641, EC 2.2.1.1). Catalysed by transketolase: EN10_04270.
12) D-Ribose 5-phosphate <=> D-Ribulose 5-phosphate (R01056, EC 5.3.1.6). Catalysed by ribose 5-phosphate isomerase A: EN10_02135.
13) From the product of step 11: D-Xylulose 5-phosphate => D-Ribulose 5-phosphate. D-Ribulose 5-phosphate <=> D-Xylulose 5-phosphate (R01529, EC 5.1.3.1). Catalysed by ribulose-phosphate 3-epimerase: EN10_04015.
14) D-Ribulose 5-phosphate => D-Ribulose 1,5-bisphosphate. Reaction R01523. No gene is listed for this step.

Further reactions:
  Phosphoenolpyruvate => Oxaloacetate. Orthophosphate + Oxaloacetate <=> H2O + Phosphoenolpyruvate + CO2 (R00345, EC 4.1.1.31). Catalysed by phosphoenolpyruvate carboxylase: EN10_00355.

This pathway is Carbon fixation in photosynthetic organisms - Bifidobacterium animalis RH.
KEGG pathway banm00710
Class: Metabolism > Energy metabolism
